KBase model GCF_000020985.1: Purine metabolism
Organism: Thermodesulfovibrio yellowstonii DSM 11347
33 reactions and 25 genes.
The model file names no subsystems; reactions are grouped by the subsystem or pathway that their identifiers have in BiGG, VMH, KEGG or MetaCyc, so a group may be only a fragment of its pathway.

1. IMP:diphosphate phospho-D-ribosyltransferase, EC 2.4.2.8
   PRPP + HYXN → PPi + H+ + IMP  (cytosol)
   Genes: hpt [THEYE_A0570]

2. IMP:L-aspartate ligase (GDP-forming), EC 6.3.4.4
   GTP + L-Aspartate + IMP → Phosphate + GDP + 2 H+ + Adenylosuccinate  (cytosol)
   Genes: THEYE_RS04635 [THEYE_A0938]

3. N6-(1,2-dicarboxyethyl)AMP AMP-lyase (fumarate-forming), EC 4.3.2.2
   Adenylosuccinate ⇌ AMP + Fumarate  (cytosol)
   Genes: purB [THEYE_A0555]

4. 1-(5'-Phosphoribosyl)-5-amino-4-(N-succinocarboxamide)-imidazole AMP-lyase, EC 4.3.2.2
   SAICAR ⇌ H+ + Fumarate + AICAR  (cytosol)
   Genes: purB [THEYE_A0555]

5. 10-Formyltetrahydrofolate:5'-phosphoribosyl-5-amino-4-imidazolecarboxamide formyltransferase, EC 2.1.2.3
   10-Formyltetrahydrofolate + AICAR ⇌ Tetrahydrofolate + FAICAR  (cytosol)
   Genes: purH [THEYE_A1243]

6. 10-Formyltetrahydrofolate:5'-phosphoribosylglycinamide formyltransferase, EC 2.1.2.2
   10-Formyltetrahydrofolate + GAR ⇌ H+ + Tetrahydrofolate + N-Formyl-GAR  (cytosol)
   Genes: purN [THEYE_A0805]

7. 5'-Phosphoribosylformylglycinamide:L-glutamine amido-ligase (ADP-forming), EC 6.3.5.3
   H2O + ATP + L-Glutamine + N-Formyl-GAR → ADP + Phosphate + L-Glutamate + H+ + 5'-Phosphoribosylformylglycinamidine  (cytosol)
   Genes: purL [THEYE_A0629]

8. 2-(Formamido)-N1-(5-phosphoribosyl)acetamidine cyclo-ligase (ADP-forming), EC 6.3.3.1
   ATP + 5'-Phosphoribosylformylglycinamidine ⇌ ADP + Phosphate + H+ + AIR  (cytosol)
   Genes: purM [THEYE_A0887]

9. IMP 1,2-hydrolase (decyclizing), EC 2.1.2.3, 3.5.4.10
   H2O + IMP ⇌ FAICAR  (cytosol)
   Genes: purH [THEYE_A1243]

10. IMP:NAD+ oxidoreductase, EC 1.1.1.205
   H2O + NAD + IMP ⇌ NADH + H+ + XMP  (cytosol)
   Genes: guaB [THEYE_A0206]

11. Xanthosine-5'-phosphate:L-glutamine amido-ligase (AMP-forming), EC 6.3.5.2
   H2O + ATP + L-Glutamine + XMP → PPi + AMP + L-Glutamate + 3 H+ + GMP  (cytosol)
   Genes: THEYE_RS08410 [THEYE_A1702] and guaA [THEYE_A0205]

12. ATP:GMP phosphotransferase, EC 2.7.4.8
   ATP + H+ + GMP ⇌ ADP + GDP  (cytosol)
   Genes: gmk [THEYE_A0404]

13. ATP:adenylylsulfate 3'-phosphotransferase, EC 2.7.1.25
   ATP + APS ⇌ ADP + 3-phosphoadenylylsulfate + H+  (cytosol)
   Genes: cysC [THEYE_A0476]

14. ATP:AMP phosphotransferase, EC 2.7.4.3
   ATP + AMP + H+ ⇌ 2 ADP  (cytosol)
   Genes: THEYE_RS09075 [THEYE_A1836]

15. 1-(5-Phospho-D-ribosyl)-5-amino-4-imidazolecarboxylate carboxy-lyase, EC 4.1.1.21
   H+ + 5'-Phosphoribosyl-4-carboxy-5-aminoimidazole → CO2 + AIR  (cytosol)
   Genes: purE [THEYE_A0961] or purE [THEYE_A0961]

16. 2'-Deoxyguanosine 5'-triphosphate:oxydized-thioredoxin 2'-oxidoreductase, EC 1.17.4.2
   GTP + trdrd → H2O + dGTP + trdox  (cytosol)
   Genes: THEYE_RS10380 [THEYE_A0505]

17. dGTP triphosphohydrolase, EC 3.1.5.1
   H2O + dGTP ⇌ Deoxyguanosine + Triphosphate  (cytosol)
   Genes: THEYE_RS02680 [THEYE_A0539]

18. ATP:dGDP phosphotransferase, EC 2.7.4.6
   ATP + dGDP ⇌ ADP + dGTP  (cytosol)
   Genes: ndk [THEYE_A1588] and ndk [THEYE_A1640]

19. rxn04457
   5-Hydroxy-2-oxo-4-ureido-2,5-dihydro-1H-imidazole-5-carboxylate → CO2 + (R)-Allantoin  (cytosol)

20. 5-phosphoribosylamine:diphosphate phospho-alpha-D-ribosyltransferase (glutamate-amidating), EC 2.4.2.14
   H2O + L-Glutamine + PRPP → PPi + L-Glutamate + H+ + 5-Phosphoribosylamine  (cytosol)
   Genes: purF [THEYE_A1196]

21. 5-Phospho-D-ribosylamine:glycine ligase (ADP-forming), EC 6.3.4.13
   ATP + Glycine + 5-Phosphoribosylamine → ADP + Phosphate + H+ + GAR  (cytosol)
   Genes: purD [THEYE_A1245]

22. ATP:GDP phosphotransferase, EC 2.7.4.6
   ATP + GDP ⇌ ADP + GTP  (cytosol)
   Genes: ndk [THEYE_A1588] and ndk [THEYE_A1640]

23. ATP:(d)GMP phosphotransferase, EC 2.7.4.12, 2.7.4.8
   ATP + H+ + dGMP ⇌ ADP + dGDP  (cytosol)
   Genes: gmk [THEYE_A0404]

24. GMP:diphosphate 5-phospho-alpha-D-ribosyltransferase, EC 2.4.2.22, 2.4.2.7, 2.4.2.8
   PRPP + Guanine → PPi + H+ + GMP  (cytosol)
   Genes: hpt [THEYE_A0570]

25. 1-(5-Phosphoribosyl)-5-amino-4-carboxyimidazole:L-aspartate ligase (ADP-forming), EC 6.3.2.6
   ATP + L-Aspartate + 5'-Phosphoribosyl-4-carboxy-5-aminoimidazole → ADP + Phosphate + H+ + SAICAR  (cytosol)
   Genes: THEYE_RS06245 [THEYE_A1265]

26. XMP:pyrophosphate phosphoribosyltransferase, EC 2.4.2.22, 2.4.2.8
   PRPP + XAN → PPi + H+ + XMP  (cytosol)
   Genes: hpt [THEYE_A0570]

27. ATP:IDP phosphotransferase, EC 2.7.4.6
   ATP + IDP ⇌ ADP + ITP  (cytosol)
   Genes: ndk [THEYE_A1588] and ndk [THEYE_A1640]

28. ADPribose ribophosphohydrolase, EC 3.6.1.-, 3.6.1.13, 3.6.1.21
   H2O + ADPribose → AMP + 2 H+ + ribose-5-phosphate  (cytosol)
   Genes: THEYE_RS03905 [THEYE_A0788]

29. ATP:GTP 3'-diphosphotransferase, EC 2.7.6.5
   ATP + GTP ⇌ AMP + 2 H+ + Guanosine 5'-triphosphate,3'-diphosphate  (cytosol)
   Genes: THEYE_RS05010 [THEYE_A1009]

30. ATP diphosphate-lyase (cyclizing; 3',5'-cyclic-AMP-forming), EC 4.6.1.1
   ATP → PPi + H+ + cAMP  (cytosol)
   Genes: (THEYE_RS03845 [THEYE_A0777] and THEYE_RS09915 [THEYE_A2008] and THEYE_RS09345 [THEYE_A1890]) or (THEYE_RS03845 [THEYE_A0777] and THEYE_RS09915 [THEYE_A2008] and THEYE_RS09345 [THEYE_A1890])

31. ATP:dAMP phosphotransferase, EC 2.7.4.11, 2.7.4.3
   ATP + H+ + dAMP ⇌ ADP + dADP  (cytosol)
   Genes: THEYE_RS09075 [THEYE_A1836]

32. ATP:dADP phosphotransferase, EC 2.7.4.6
   ATP + dADP ⇌ ADP + dATP  (cytosol)
   Genes: ndk [THEYE_A1588] and ndk [THEYE_A1640]

33. 2'-Deoxyadenosine 5'-triphosphate:oxydized-thioredoxin 2'-oxidoreductase, EC 1.17.4.2
   ATP + trdrd → H2O + dATP + trdox  (cytosol)
   Genes: THEYE_RS10380 [THEYE_A0505]